One subsystem of iCTH669 (jonathanrsr/ChE-411-Project), a genome-scale metabolic model of an organism or community that the file does not name: 5 reactions and 2 genes.
The model file names no subsystems; reactions are grouped by the subsystem or pathway that their identifiers have in BiGG, VMH, KEGG or MetaCyc, so a group may be only a fragment of its pathway.

1. undecaprenyl-diphosphate phosphohydrolase, EC 3.6.1.27
   H2O_c + Bactoprenyl diphosphate c => 2 H plus c + Phosphate_c + Undecaprenylphosphate_c  (cytosol)
   Genes: GenBank_undecaprenol_kinase_Clo1313_2978

2. UDPMurAc(oyl-L-Ala-D-gamma-Glu-L-Lys-D-Ala-D-Ala):undecaprenyl-phosphate phospho-N-acetylmuramoyl-pentapeptide-transferase, EC 2.7.8.13
   UDPMurAcoyl L Ala D gamma Glu L Lys D Ala D Ala c + Undecaprenylphosphate_c => MurAcoyl L Ala D gamma Glu L Lys D Ala D Ala diphospho undecaprenol c + UMP_c  (cytosol)
   Genes: GenBank_phospho__N__acetylmuramoyl__pentapeptide__transferase_Clo1313_1242

3. UDP-N-acetylmuramoyl-L-alanyl-gamma-D-glutamyl-meso-2,6-diaminopimeloyl-D-alanyl-D-alanine:undecaprenyl-phosphate phospho-N-acetylmuramoyl-pentapeptide-transferase, EC 2.7.8.13
   Undecaprenylphosphate_c + UDP N acetylmuramoyl L alanyl D glutamyl 6 carboxy L lysyl D alanyl D alanine c => Undecaprenyl diphospho N acetylmuramoyl L alanyl D glutamyl meso 2 6 diaminopimeloyl D alanyl D alanine c + UMP_c  (cytosol)
   Genes: GenBank_phospho__N__acetylmuramoyl__pentapeptide__transferase_Clo1313_1242

4. glycyl-tRNA:undecaprenyl-diphospho-N-acetylmuramoyl-(N-acetylglucosamine)-L-alanyl-D-isoglutaminyl-L-lysyl-D-alanyl-D-alanine N6-glycyltransferase, EC 2.3.2.-, 2.3.2.16
   Glycyl tRNAGly c + Undecaprenyl diphospho N acetylmuramoyl N acetylglucosamine L alanyl D isoglutaminyl L lysyl D alanyl D alanine c => H plus c + tRNAGly_c + cpd17666_c  (cytosol)

5. L-alanyl-tRNA:undecaprenyl-diphospho-N-acetylmuramoyl-(N-acetylglucosamine)-L-alanyl-gamma-D-glutamyl-L-lysyl-D-alanyl-D-alanine N6-alanyltransferase, EC 2.3.2.10
   L Alanyl tRNA c + Undecaprenyl diphospho N acetylmuramoyl N acetylglucosamine L alanyl gamma D glutamyl L lysyl D alanyl D alanine c => H plus c + tRNAAla_c + cpd17675_c  (cytosol)

Subsystem: Peptidoglycan biosynthesis